Pool reactions in Homo sapiens (part 1 of 2)
Subsystem of blankName (bsc-life/mteapy), a genome-scale metabolic model of Homo sapiens. It holds 49 reactions and 18 genes.

- 1-acylglycerol-VLDL pool + H2O → glycerol + fatty acid-VLDL pool in the cytosol. 1-acylglycerol acylhydrolase (EC 3.1.1.23), encoded by MGLL or ABHD12 or ABHD6.
- 0.5 fatty acid-chylomicron pool + 0.5 fatty acid-VLDL pool → fatty acid-uptake pool in the extracellular. MAR00011, no gene assigned.
- fatty acid-uptake pool → 0.0001 (10Z)-heptadecenoic acid + 0.0001 (11Z,14Z)-eicosadienoic acid + 0.0001 (11Z,14Z,17Z)-eicosatrienoic acid + 0.0001 (13Z)-eicosenoic acid + 0.0001 (13Z)-octadecenoic acid + 0.0001 (13Z,16Z)-docosadienoic acid + 0.0001 (4Z,7Z,10Z,13Z,16Z)-DPA + 0.0001 (6Z,9Z)-octadecadienoic acid + 0.0001 (6Z,9Z,12Z,15Z,18Z)-TPA + 0.0001 (6Z,9Z,12Z,15Z,18Z,21Z)-THA + 0.0001 (7Z)-octadecenoic acid + 0.0001 (7Z)-tetradecenoic acid + 0.0001 (9E)-tetradecenoic acid + 0.0001 (9Z,12Z,15Z,18Z)-TTA + 0.0001 (9Z,12Z,15Z,18Z,21Z)-TPA + 0.0001 10,13,16,19-docosatetraenoic acid + 0.0001 10,13,16-docosatriynoic acid + 0.0001 12,15,18,21-tetracosatetraenoic acid + 0.0001 13,16,19-docosatrienoic acid + 0.0001 7-palmitoleic acid + 0.0001 8,11-eicosadienoic acid + 0.0001 9-eicosenoic acid + 0.0001 9-heptadecylenic acid + 0.0001 adrenic acid + 0.0082 arachidonate + 0.0001 behenic acid + 0.0001 cerotic acid + 0.0001 cis-cetoleic acid + 0.0001 cis-erucic acid + 0.0001 cis-gondoic acid + 0.0001 cis-vaccenic acid + 0.0041 DHA + 0.002 dihomo-gamma-linolenate + 0.0001 DPA + 0.0001 eicosanoate + 0.0001 elaidate + 0.001 EPA + 0.0001 gamma-linolenate + 0.0001 heneicosanoic acid + 0.0001 lauric acid + 0.0001 lignocerate + 0.1535 linoleate + 0.0092 linolenate + 0.0001 margaric acid + 0.0001 mead acid + 0.0338 myristic acid + 0.0001 nervonic acid + 0.0001 nonadecylic acid + 0.3837 oleate + 0.0001 omega-3-arachidonic acid + 0.3015 palmitate + 0.0522 palmitolate + 0.0001 pentadecylic acid + 0.0001 physeteric acid + 0.046 stearate + 0.0001 stearidonic acid + 0.0001 tricosanoic acid + 0.0001 tridecylic acid + 0.0001 ximenic acid in the extracellular. MAR00012, no gene assigned.
- HDL → 20 cholesterol + 160 cholesterol-ester pool + HDL remnant in the extracellular. MAR00013 (EC 3.1.1.34), encoded by LPL.
- LDL → 680 cholesterol + 1515 cholesterol-ester pool + LDL remnant in the extracellular. MAR00014 (EC 3.1.1.34), encoded by LPL.
- 2 bile-PC pool + PC-LD pool + PE-LD pool → phospholipids extracellular pool in the extracellular. MAR00477, no gene assigned.
- fatty acid-LD-TG1 pool (liver tissue) → 0.0001 (10Z)-heptadecenoic acid + 0.0001 (11Z,14Z)-eicosadienoic acid + 0.0001 (11Z,14Z,17Z)-eicosatrienoic acid + 0.0001 (13Z)-eicosenoic acid + 0.0001 (13Z)-octadecenoic acid + 0.0001 (13Z,16Z)-docosadienoic acid + 0.0001 (4Z,7Z,10Z,13Z,16Z)-DPA + 0.0001 (6Z,9Z)-octadecadienoic acid + 0.0001 (6Z,9Z,12Z,15Z,18Z)-TPA + 0.0001 (6Z,9Z,12Z,15Z,18Z,21Z)-THA + 0.0001 (7Z)-octadecenoic acid + 0.0001 (7Z)-tetradecenoic acid + 0.0001 (9E)-tetradecenoic acid + 0.0001 (9Z,12Z,15Z,18Z)-TTA + 0.0001 (9Z,12Z,15Z,18Z,21Z)-TPA + 0.0001 10,13,16,19-docosatetraenoic acid + 0.0001 10,13,16-docosatriynoic acid + 0.0001 12,15,18,21-tetracosatetraenoic acid + 0.0001 13,16,19-docosatrienoic acid + 0.0001 7-palmitoleic acid + 0.0001 8,11-eicosadienoic acid + 0.0001 9-eicosenoic acid + 0.0001 9-heptadecylenic acid + 0.0001 adrenic acid + 0.0024 arachidonate + 0.0001 behenic acid + 0.0001 cerotic acid + 0.0001 cis-cetoleic acid + 0.0001 cis-erucic acid + 0.0001 cis-gondoic acid + 0.0208 cis-vaccenic acid + 0.0005 DHA + 0.0013 dihomo-gamma-linolenate + 0.0017 DPA + 0.0001 eicosanoate + 0.0001 elaidate + 0.0013 EPA + 0.0048 gamma-linolenate + 0.0001 heneicosanoic acid + 0.0001 lauric acid + 0.0001 lignocerate + 0.0741 linoleate + 0.0037 linolenate + 0.0001 margaric acid + 0.0001 mead acid + 0.0096 myristic acid + 0.0001 nervonic acid + 0.0001 nonadecylic acid + 0.122 oleate + 0.0001 omega-3-arachidonic acid + 0.64 palmitate + 0.0286 palmitolate + 0.0001 pentadecylic acid + 0.0001 physeteric acid + 0.082 stearate + 0.0028 stearidonic acid + 0.0001 tricosanoic acid + 0.0001 tridecylic acid + 0.0001 ximenic acid in the cytosol. MAR00685, no gene assigned. PMID 16137923.
- fatty acid-LD-PC pool (liver tissue) ⇌ 0.0005 (10Z)-heptadecenoic acid + 0.0005 (11Z,14Z)-eicosadienoic acid + 0.0005 (11Z,14Z,17Z)-eicosatrienoic acid + 0.0005 (13Z)-eicosenoic acid + 0.0005 (13Z)-octadecenoic acid + 0.0005 (13Z,16Z)-docosadienoic acid + 0.0039 (4Z,7Z,10Z,13Z,16Z)-DPA + 0.0005 (6Z,9Z)-octadecadienoic acid + 0.0005 (6Z,9Z,12Z,15Z,18Z)-TPA + 0.0005 (6Z,9Z,12Z,15Z,18Z,21Z)-THA + 0.0005 (7Z)-octadecenoic acid + 0.0005 (7Z)-tetradecenoic acid + 0.0005 (9E)-tetradecenoic acid + 0.0005 (9Z,12Z,15Z,18Z)-TTA + 0.0005 (9Z,12Z,15Z,18Z,21Z)-TPA + 0.0005 10,13,16,19-docosatetraenoic acid + 0.0005 10,13,16-docosatriynoic acid + 0.0005 12,15,18,21-tetracosatetraenoic acid + 0.0005 13,16,19-docosatrienoic acid + 0.0005 7-palmitoleic acid + 0.0005 8,11-eicosadienoic acid + 0.0005 9-eicosenoic acid + 0.0005 9-heptadecylenic acid + 0.0011 adrenic acid + 0.0709 arachidonate + 0.0005 behenic acid + 0.0005 cerotic acid + 0.0005 cis-cetoleic acid + 0.0005 cis-erucic acid + 0.0005 cis-gondoic acid + 0.0271 cis-vaccenic acid + 0.0252 DHA + 0.0228 dihomo-gamma-linolenate + 0.0056 DPA + 0.0005 eicosanoate + 0.0005 elaidate + 0.0109 EPA + 0.0036 gamma-linolenate + 0.0005 heneicosanoic acid + 0.0005 lauric acid + 0.0005 lignocerate + 0.2479 linoleate + 0.0047 linolenate + 0.0005 margaric acid + 0.0005 mead acid + 0.0054 myristic acid + 0.0005 nervonic acid + 0.0005 nonadecylic acid + 0.1143 oleate + 0.0178 omega-3-arachidonic acid + 0.2781 palmitate + 0.0105 palmitolate + 0.0005 pentadecylic acid + 0.0005 physeteric acid + 0.1271 stearate + 0.0026 stearidonic acid + 0.0005 tricosanoic acid + 0.0005 tridecylic acid + 0.0005 ximenic acid in the cytosol. MAR00688, no gene assigned. PMID 16137923.
- fatty acid-LD-SM pool (liver tissue) ⇌ 0.002 (10Z)-heptadecenoic acid + 0.002 (11Z,14Z)-eicosadienoic acid + 0.002 (11Z,14Z,17Z)-eicosatrienoic acid + 0.002 (13Z)-eicosenoic acid + 0.002 (13Z)-octadecenoic acid + 0.002 (13Z,16Z)-docosadienoic acid + 0.002 (4Z,7Z,10Z,13Z,16Z)-DPA + 0.002 (6Z,9Z)-octadecadienoic acid + 0.002 (6Z,9Z,12Z,15Z,18Z)-TPA + 0.002 (6Z,9Z,12Z,15Z,18Z,21Z)-THA + 0.002 (7Z)-octadecenoic acid + 0.002 (7Z)-tetradecenoic acid + 0.002 (9E)-tetradecenoic acid + 0.002 (9Z,12Z,15Z,18Z)-TTA + 0.002 (9Z,12Z,15Z,18Z,21Z)-TPA + 0.002 10,13,16,19-docosatetraenoic acid + 0.002 10,13,16-docosatriynoic acid + 0.002 12,15,18,21-tetracosatetraenoic acid + 0.002 13,16,19-docosatrienoic acid + 0.002 7-palmitoleic acid + 0.002 8,11-eicosadienoic acid + 0.002 9-eicosenoic acid + 0.002 9-heptadecylenic acid + 0.002 adrenic acid + 0.0136 arachidonate + 0.002 behenic acid + 0.002 cerotic acid + 0.002 cis-cetoleic acid + 0.002 cis-erucic acid + 0.002 cis-gondoic acid + 0.0453 cis-vaccenic acid + 0.003 DHA + 0.002 dihomo-gamma-linolenate + 0.002 DPA + 0.002 eicosanoate + 0.002 elaidate + 0.0068 EPA + 0.002 gamma-linolenate + 0.002 heneicosanoic acid + 0.002 lauric acid + 0.002 lignocerate + 0.025 linoleate + 0.0075 linolenate + 0.002 margaric acid + 0.002 mead acid + 0.011 myristic acid + 0.002 nervonic acid + 0.002 nonadecylic acid + 0.061 oleate + 0.002 omega-3-arachidonic acid + 0.557 palmitate + 0.0358 palmitolate + 0.002 pentadecylic acid + 0.002 physeteric acid + 0.138 stearate + 0.002 stearidonic acid + 0.002 tricosanoic acid + 0.002 tridecylic acid + 0.002 ximenic acid in the cytosol. MAR00692, no gene assigned. PMID 16137923.
- fatty acid pool ⇌ 0.0004 (10Z)-heptadecenoic acid + 0.0004 (11Z,14Z)-eicosadienoic acid + 0.0004 (11Z,14Z,17Z)-eicosatrienoic acid + 0.0004 (13Z)-eicosenoic acid + 0.0004 (13Z)-octadecenoic acid + 0.0004 (13Z,16Z)-docosadienoic acid + 0.0038 (4Z,7Z,10Z,13Z,16Z)-DPA + 0.0004 (6Z,9Z)-octadecadienoic acid + 0.0004 (6Z,9Z,12Z,15Z,18Z)-TPA + 0.0004 (6Z,9Z,12Z,15Z,18Z,21Z)-THA + 0.0004 (7Z)-octadecenoic acid + 0.0004 (7Z)-tetradecenoic acid + 0.0004 (9E)-tetradecenoic acid + 0.0004 (9Z,12Z,15Z,18Z)-TTA + 0.0004 (9Z,12Z,15Z,18Z,21Z)-TPA + 0.0004 10,13,16,19-docosatetraenoic acid + 0.0004 10,13,16-docosatriynoic acid + 0.0004 12,15,18,21-tetracosatetraenoic acid + 0.0004 13,16,19-docosatrienoic acid + 0.0004 7-palmitoleic acid + 0.0004 8,11-eicosadienoic acid + 0.0004 9-eicosenoic acid + 0.0004 9-heptadecylenic acid + 0.0014 adrenic acid + 0.1083 arachidonate + 0.0004 behenic acid + 0.0004 cerotic acid + 0.0004 cis-cetoleic acid + 0.0004 cis-erucic acid + 0.0004 cis-gondoic acid + 0.025 cis-vaccenic acid + 0.0278 DHA + 0.0215 dihomo-gamma-linolenate + 0.0059 DPA + 0.0004 eicosanoate + 0.0004 elaidate + 0.0116 EPA + 0.0029 gamma-linolenate + 0.0004 heneicosanoic acid + 0.0004 lauric acid + 0.0004 lignocerate + 0.1915 linoleate + 0.0084 linolenate + 0.0004 margaric acid + 0.0004 mead acid + 0.0133 myristic acid + 0.0004 nervonic acid + 0.0004 nonadecylic acid + 0.1545 oleate + 0.0115 omega-3-arachidonic acid + 0.222 palmitate + 0.0219 palmitolate + 0.0004 pentadecylic acid + 0.0004 physeteric acid + 0.1498 stearate + 0.0025 stearidonic acid + 0.0004 tricosanoic acid + 0.0004 tridecylic acid + 0.0004 ximenic acid in the cytosol. Fatty acid pool formation and breakdown, no gene assigned.
- fatty acid-LD-TG2 pool (liver tissue) → 0.0001 (10Z)-heptadecenoic acid + 0.0001 (11Z,14Z)-eicosadienoic acid + 0.0001 (11Z,14Z,17Z)-eicosatrienoic acid + 0.0001 (13Z)-eicosenoic acid + 0.0001 (13Z)-octadecenoic acid + 0.0001 (13Z,16Z)-docosadienoic acid + 0.0016 (4Z,7Z,10Z,13Z,16Z)-DPA + 0.0001 (6Z,9Z)-octadecadienoic acid + 0.0001 (6Z,9Z,12Z,15Z,18Z)-TPA + 0.0001 (6Z,9Z,12Z,15Z,18Z,21Z)-THA + 0.0001 (7Z)-octadecenoic acid + 0.0001 (7Z)-tetradecenoic acid + 0.0001 (9E)-tetradecenoic acid + 0.0001 (9Z,12Z,15Z,18Z)-TTA + 0.0001 (9Z,12Z,15Z,18Z,21Z)-TPA + 0.0001 10,13,16,19-docosatetraenoic acid + 0.0001 10,13,16-docosatriynoic acid + 0.0001 12,15,18,21-tetracosatetraenoic acid + 0.0001 13,16,19-docosatrienoic acid + 0.0001 7-palmitoleic acid + 0.0001 8,11-eicosadienoic acid + 0.0001 9-eicosenoic acid + 0.0001 9-heptadecylenic acid + 0.0032 adrenic acid + 0.0521 arachidonate + 0.0001 behenic acid + 0.0001 cerotic acid + 0.0001 cis-cetoleic acid + 0.0001 cis-erucic acid + 0.0001 cis-gondoic acid + 0.0217 cis-vaccenic acid + 0.0081 DHA + 0.0023 dihomo-gamma-linolenate + 0.0018 DPA + 0.0001 eicosanoate + 0.0001 elaidate + 0.0003 EPA + 0.003 gamma-linolenate + 0.0001 heneicosanoic acid + 0.0001 lauric acid + 0.0001 lignocerate + 0.281 linoleate + 0.0119 linolenate + 0.0001 margaric acid + 0.0001 mead acid + 0.0024 myristic acid + 0.0001 nervonic acid + 0.0001 nonadecylic acid + 0.4226 oleate + 0.0001 omega-3-arachidonic acid + 0.12 palmitate + 0.0229 palmitolate + 0.0001 pentadecylic acid + 0.0001 physeteric acid + 0.0384 stearate + 0.0025 stearidonic acid + 0.0001 tricosanoic acid + 0.0001 tridecylic acid + 0.0001 ximenic acid in the cytosol. MAR00686, no gene assigned. PMID 16137923.
- fatty acid-LD-TG3 pool (liver tissue) → 0.0001 (10Z)-heptadecenoic acid + 0.0001 (11Z,14Z)-eicosadienoic acid + 0.0001 (11Z,14Z,17Z)-eicosatrienoic acid + 0.0001 (13Z)-eicosenoic acid + 0.0001 (13Z)-octadecenoic acid + 0.0001 (13Z,16Z)-docosadienoic acid + 0.0011 (4Z,7Z,10Z,13Z,16Z)-DPA + 0.0001 (6Z,9Z)-octadecadienoic acid + 0.0001 (6Z,9Z,12Z,15Z,18Z)-TPA + 0.0001 (6Z,9Z,12Z,15Z,18Z,21Z)-THA + 0.0001 (7Z)-octadecenoic acid + 0.0001 (7Z)-tetradecenoic acid + 0.0001 (9E)-tetradecenoic acid + 0.0001 (9Z,12Z,15Z,18Z)-TTA + 0.0001 (9Z,12Z,15Z,18Z,21Z)-TPA + 0.0001 10,13,16,19-docosatetraenoic acid + 0.0001 10,13,16-docosatriynoic acid + 0.0001 12,15,18,21-tetracosatetraenoic acid + 0.0001 13,16,19-docosatrienoic acid + 0.0001 7-palmitoleic acid + 0.0001 8,11-eicosadienoic acid + 0.0001 9-eicosenoic acid + 0.0001 9-heptadecylenic acid + 0.0022 adrenic acid + 0.0264 arachidonate + 0.0001 behenic acid + 0.0001 cerotic acid + 0.0001 cis-cetoleic acid + 0.0001 cis-erucic acid + 0.0001 cis-gondoic acid + 0.0194 cis-vaccenic acid + 0.0221 DHA + 0.0141 dihomo-gamma-linolenate + 0.0038 DPA + 0.0001 eicosanoate + 0.0001 elaidate + 0.0035 EPA + 0.0081 gamma-linolenate + 0.0001 heneicosanoic acid + 0.0001 lauric acid + 0.0001 lignocerate + 0.278 linoleate + 0.0023 linolenate + 0.0001 margaric acid + 0.0001 mead acid + 0.003 myristic acid + 0.0001 nervonic acid + 0.0001 nonadecylic acid + 0.4519 oleate + 0.0001 omega-3-arachidonic acid + 0.0849 palmitate + 0.014 palmitolate + 0.0001 pentadecylic acid + 0.0001 physeteric acid + 0.0584 stearate + 0.0026 stearidonic acid + 0.0001 tricosanoic acid + 0.0001 tridecylic acid + 0.0001 ximenic acid in the cytosol. MAR00687, no gene assigned. PMID 16137923.
- fatty acid-LD-PE pool (liver tissue) → 0.0005 (10Z)-heptadecenoic acid + 0.0005 (11Z,14Z)-eicosadienoic acid + 0.0005 (11Z,14Z,17Z)-eicosatrienoic acid + 0.0005 (13Z)-eicosenoic acid + 0.0005 (13Z)-octadecenoic acid + 0.0005 (13Z,16Z)-docosadienoic acid + 0.0052 (4Z,7Z,10Z,13Z,16Z)-DPA + 0.0005 (6Z,9Z)-octadecadienoic acid + 0.0005 (6Z,9Z,12Z,15Z,18Z)-TPA + 0.0005 (6Z,9Z,12Z,15Z,18Z,21Z)-THA + 0.0005 (7Z)-octadecenoic acid + 0.0005 (7Z)-tetradecenoic acid + 0.0005 (9E)-tetradecenoic acid + 0.0005 (9Z,12Z,15Z,18Z)-TTA + 0.0005 (9Z,12Z,15Z,18Z,21Z)-TPA + 0.0005 10,13,16,19-docosatetraenoic acid + 0.0005 10,13,16-docosatriynoic acid + 0.0005 12,15,18,21-tetracosatetraenoic acid + 0.0005 13,16,19-docosatrienoic acid + 0.0005 7-palmitoleic acid + 0.0005 8,11-eicosadienoic acid + 0.0005 9-eicosenoic acid + 0.0005 9-heptadecylenic acid + 0.0007 adrenic acid + 0.2125 arachidonate + 0.0005 behenic acid + 0.0005 cerotic acid + 0.0005 cis-cetoleic acid + 0.0005 cis-erucic acid + 0.0005 cis-gondoic acid + 0.0285 cis-vaccenic acid + 0.0459 DHA + 0.0411 dihomo-gamma-linolenate + 0.0067 DPA + 0.0005 eicosanoate + 0.0005 elaidate + 0.0221 EPA + 0.0011 gamma-linolenate + 0.0005 heneicosanoic acid + 0.0005 lauric acid + 0.0005 lignocerate + 0.1312 linoleate + 0.0166 linolenate + 0.0005 margaric acid + 0.0005 mead acid + 0.0319 myristic acid + 0.0005 nervonic acid + 0.0005 nonadecylic acid + 0.0619 oleate + 0.0163 omega-3-arachidonic acid + 0.1243 palmitate + 0.0327 palmitolate + 0.0005 pentadecylic acid + 0.0005 physeteric acid + 0.1983 stearate + 0.0025 stearidonic acid + 0.0005 tricosanoic acid + 0.0005 tridecylic acid + 0.0005 ximenic acid in the cytosol. MAR00689, no gene assigned. PMID 16137923.
- fatty acid-LD-PS pool (liver tissue) → 0.0005 (10Z)-heptadecenoic acid + 0.0005 (11Z,14Z)-eicosadienoic acid + 0.0005 (11Z,14Z,17Z)-eicosatrienoic acid + 0.0005 (13Z)-eicosenoic acid + 0.0005 (13Z)-octadecenoic acid + 0.0005 (13Z,16Z)-docosadienoic acid + 0.0055 (4Z,7Z,10Z,13Z,16Z)-DPA + 0.0005 (6Z,9Z)-octadecadienoic acid + 0.0005 (6Z,9Z,12Z,15Z,18Z)-TPA + 0.0005 (6Z,9Z,12Z,15Z,18Z,21Z)-THA + 0.0005 (7Z)-octadecenoic acid + 0.0005 (7Z)-tetradecenoic acid + 0.0005 (9E)-tetradecenoic acid + 0.0005 (9Z,12Z,15Z,18Z)-TTA + 0.0005 (9Z,12Z,15Z,18Z,21Z)-TPA + 0.0005 10,13,16,19-docosatetraenoic acid + 0.0005 10,13,16-docosatriynoic acid + 0.0005 12,15,18,21-tetracosatetraenoic acid + 0.0005 13,16,19-docosatrienoic acid + 0.0005 7-palmitoleic acid + 0.0005 8,11-eicosadienoic acid + 0.0005 9-eicosenoic acid + 0.0005 9-heptadecylenic acid + 0.0043 adrenic acid + 0.2005 arachidonate + 0.0005 behenic acid + 0.0005 cerotic acid + 0.0005 cis-cetoleic acid + 0.0005 cis-erucic acid + 0.0005 cis-gondoic acid + 0.0131 cis-vaccenic acid + 0.0931 DHA + 0.0089 dihomo-gamma-linolenate + 0.0329 DPA + 0.0005 eicosanoate + 0.0005 elaidate + 0.0286 EPA + 0.0011 gamma-linolenate + 0.0005 heneicosanoic acid + 0.0005 lauric acid + 0.0005 lignocerate + 0.0177 linoleate + 0.0035 linolenate + 0.0005 margaric acid + 0.0005 mead acid + 0.0055 myristic acid + 0.0005 nervonic acid + 0.0005 nonadecylic acid + 0.0323 oleate + 0.0174 omega-3-arachidonic acid + 0.0337 palmitate + 0.0058 palmitolate + 0.0005 pentadecylic acid + 0.0005 physeteric acid + 0.4731 stearate + 0.0025 stearidonic acid + 0.0005 tricosanoic acid + 0.0005 tridecylic acid + 0.0005 ximenic acid in the cytosol. MAR00690, no gene assigned. PMID 16137923.
- fatty acid-LD-PI pool (liver tissue) → 0.0005 (10Z)-heptadecenoic acid + 0.0005 (11Z,14Z)-eicosadienoic acid + 0.0005 (11Z,14Z,17Z)-eicosatrienoic acid + 0.0005 (13Z)-eicosenoic acid + 0.0005 (13Z)-octadecenoic acid + 0.0005 (13Z,16Z)-docosadienoic acid + 0.0124 (4Z,7Z,10Z,13Z,16Z)-DPA + 0.0005 (6Z,9Z)-octadecadienoic acid + 0.0005 (6Z,9Z,12Z,15Z,18Z)-TPA + 0.0005 (6Z,9Z,12Z,15Z,18Z,21Z)-THA + 0.0005 (7Z)-octadecenoic acid + 0.0005 (7Z)-tetradecenoic acid + 0.0005 (9E)-tetradecenoic acid + 0.0005 (9Z,12Z,15Z,18Z)-TTA + 0.0005 (9Z,12Z,15Z,18Z,21Z)-TPA + 0.0005 10,13,16,19-docosatetraenoic acid + 0.0005 10,13,16-docosatriynoic acid + 0.0005 12,15,18,21-tetracosatetraenoic acid + 0.0005 13,16,19-docosatrienoic acid + 0.0005 7-palmitoleic acid + 0.0005 8,11-eicosadienoic acid + 0.0005 9-eicosenoic acid + 0.0005 9-heptadecylenic acid + 0.0031 adrenic acid + 0.2118 arachidonate + 0.0005 behenic acid + 0.0005 cerotic acid + 0.0005 cis-cetoleic acid + 0.0005 cis-erucic acid + 0.0005 cis-gondoic acid + 0.0266 cis-vaccenic acid + 0.0269 DHA + 0.0228 dihomo-gamma-linolenate + 0.0101 DPA + 0.0005 eicosanoate + 0.0005 elaidate + 0.0043 EPA + 0.0012 gamma-linolenate + 0.0005 heneicosanoic acid + 0.0005 lauric acid + 0.0005 lignocerate + 0.0678 linoleate + 0.0019 linolenate + 0.0005 margaric acid + 0.0005 mead acid + 0.0056 myristic acid + 0.0005 nervonic acid + 0.0005 nonadecylic acid + 0.136 oleate + 0.0179 omega-3-arachidonic acid + 0.0678 palmitate + 0.0053 palmitolate + 0.0005 pentadecylic acid + 0.0005 physeteric acid + 0.3553 stearate + 0.0027 stearidonic acid + 0.0005 tricosanoic acid + 0.0005 tridecylic acid + 0.0005 ximenic acid in the cytosol. MAR00691, no gene assigned. PMID 16137923.
- 4(R)-hydroxy-dodec-(6Z)-enoate + CoA → (2E)-dodecenoyl-CoA + H+ + O2 in the mitochondria. MAR01185, no gene assigned.
- 4(S)-hydroxy-dodec-(6Z)-enoate + CoA → (2E)-dodecenoyl-CoA + H+ + O2 in the mitochondria. MAR01227, no gene assigned.
- HDL remnant → 2 apoA1 + 30 H+ + 90 PC-LD pool + 25 PE-LD pool + 30 PS-LD pool + 75 SM pool in the lysosome. MAR05233, no gene assigned.
- 2 apoA1 + 20 cholesterol + 160 cholesterol-ester pool + 30 H+ + 90 PC-LD pool + 25 PE-LD pool + 30 PS-LD pool + 75 SM pool → HDL in the endoplasmic reticulum. MAR05234, no gene assigned.
- LDL remnant → 25 2-lysolecithin pool + apoB100 + 110 CDP-diacylglycerol-LD-PI pool + 220 H+ + 425 PC-LD pool + 30 PE-LD pool + 160 SM pool in the lysosome. MAR05238, no gene assigned.
- 25 2-lysolecithin pool + apoB100 + 110 CDP-diacylglycerol-LD-PI pool + 680 cholesterol + 1515 cholesterol-ester pool + 220 H+ + 425 PC-LD pool + 30 PE-LD pool + 160 SM pool → LDL in the endoplasmic reticulum. MAR05239, no gene assigned.
- VLDL remnant → 165 2-lysolecithin pool + apoB100 + 7 apoE + 500 cholesterol + 1645 cholesterol-ester pool + H+ + 2165 PC-LD pool + 185 PE-LD pool + PI pool + 755 SM pool in the lysosome. MAR05243, no gene assigned.
- cholesterol-ester pool ⇌ 0.0004 cholesterol-ester-10,13,16,19-docosa + 0.0004 cholesterol-ester-10,13,16-docosa + 0.0004 cholesterol-ester-10-hepta + 0.0004 cholesterol-ester-11,14,17-eico + 0.0004 cholesterol-ester-11,14-eicosa + 0.0004 cholesterol-ester-11-docose + 0.0004 cholesterol-ester-11-eico + 0.0004 cholesterol-ester-12,15,18,21-tetracosa + 0.0004 cholesterol-ester-13,16,19-doco + 0.0004 cholesterol-ester-13,16-docosa + 0.0004 cholesterol-ester-13-docose + 0.0004 cholesterol-ester-13-eicose + 0.0004 cholesterol-ester-13-octade + 0.0004 cholesterol-ester-15-tetra + 0.0278 cholesterol-ester-4,7,10,13,16,19-doco + 0.0038 cholesterol-ester-4,7,10,13,16-docosa + 0.0116 cholesterol-ester-5,8,11,14,17-eico + 0.0004 cholesterol-ester-5,8,11-eico + 0.0004 cholesterol-ester-5-tetra + 0.0004 cholesterol-ester-6,9,12,15,18,21-tetra + 0.0004 cholesterol-ester-6,9,12,15,18-tetraco + 0.0025 cholesterol-ester-6,9,12,15-octa + 0.0004 cholesterol-ester-6,9-octa + 0.0059 cholesterol-ester-7,10,13,16,19-docosa + 0.0014 cholesterol-ester-7,10,13,16-docosa + 0.0004 cholesterol-ester-7-hexa + 0.0004 cholesterol-ester-7-octade + 0.0004 cholesterol-ester-7-tetrade + 0.0115 cholesterol-ester-8,11,14,17-eico + 0.0004 cholesterol-ester-8,11-eico + 0.0004 cholesterol-ester-9,12,15,18,21-tetra + 0.0004 cholesterol-ester-9,12,15,18-tetraco + 0.0004 cholesterol-ester-9-eicose + 0.0004 cholesterol-ester-9-heptade + 0.0004 cholesterol-ester-9-octa + 0.0004 cholesterol-ester-9-tetrade + 0.1083 cholesterol-ester-arach + 0.025 cholesterol-ester-cis-vac + 0.0215 cholesterol-ester-dihomo-gamma + 0.0004 cholesterol-ester-docosa + 0.0004 cholesterol-ester-eico + 0.0029 cholesterol-ester-gamma-lin + 0.0004 cholesterol-ester-heneico + 0.0004 cholesterol-ester-hepta + 0.0004 cholesterol-ester-hexacosa + 0.0004 cholesterol-ester-hexecose + 0.0004 cholesterol-ester-laur + 0.1915 cholesterol-ester-lin + 0.0084 cholesterol-ester-linolen + 0.0133 cholesterol-ester-myrist + 0.0004 cholesterol-ester-nanode + 0.1545 cholesterol-ester-ol + 0.222 cholesterol-ester-palm + 0.0219 cholesterol-ester-palmn + 0.0004 cholesterol-ester-penta + 0.1498 cholesterol-ester-stea + 0.0004 cholesterol-ester-tetraco + 0.0004 cholesterol-ester-trico + 0.0004 cholesterol-ester-tridec in the lysosome. cholesterol-ester pool formation and breakdown, no gene assigned.
- 165 2-lysolecithin pool + apoB100 + 7 apoE + 500 cholesterol + 1645 cholesterol-ester pool + H+ + 2165 PC-LD pool + 185 PE-LD pool + PI pool + 755 SM pool + 10385 TAG-VLDL pool → VLDL in the endoplasmic reticulum. MAR05244, no gene assigned.
- chylomicron remnant → 2-lysolecithin pool + apoB48 + apoE + 2 cholesterol + 3 cholesterol-ester pool + 2 H+ + PC-LD pool + PE-LD pool + PI pool + PS-LD pool + SM pool + 90 TAG-chylomicron pool in the lysosome. MAR05247, no gene assigned.
- fatty acid-LD-PC pool (liver tissue) → 0.0005 (10Z)-heptadecenoic acid + 0.0005 (11Z,14Z)-eicosadienoic acid + 0.0005 (11Z,14Z,17Z)-eicosatrienoic acid + 0.0005 (13Z)-eicosenoic acid + 0.0005 (13Z)-octadecenoic acid + 0.0005 (13Z,16Z)-docosadienoic acid + 0.0039 (4Z,7Z,10Z,13Z,16Z)-DPA + 0.0005 (6Z,9Z)-octadecadienoic acid + 0.0005 (6Z,9Z,12Z,15Z,18Z)-TPA + 0.0005 (6Z,9Z,12Z,15Z,18Z,21Z)-THA + 0.0005 (7Z)-octadecenoic acid + 0.0005 (7Z)-tetradecenoic acid + 0.0005 (9E)-tetradecenoic acid + 0.0005 (9Z,12Z,15Z,18Z)-TTA + 0.0005 (9Z,12Z,15Z,18Z,21Z)-TPA + 0.0005 10,13,16,19-docosatetraenoic acid + 0.0005 10,13,16-docosatriynoic acid + 0.0005 12,15,18,21-tetracosatetraenoic acid + 0.0005 13,16,19-docosatrienoic acid + 0.0005 7-palmitoleic acid + 0.0005 8,11-eicosadienoic acid + 0.0005 9-eicosenoic acid + 0.0005 9-heptadecylenic acid + 0.0011 adrenic acid + 0.0709 arachidonate + 0.0005 behenic acid + 0.0005 cerotic acid + 0.0005 cis-cetoleic acid + 0.0005 cis-erucic acid + 0.0005 cis-gondoic acid + 0.0271 cis-vaccenic acid + 0.0252 DHA + 0.0228 dihomo-gamma-linolenate + 0.0056 DPA + 0.0005 eicosanoate + 0.0005 elaidate + 0.0109 EPA + 0.0036 gamma-linolenate + 0.0005 heneicosanoic acid + 0.0005 lauric acid + 0.0005 lignocerate + 0.2479 linoleate + 0.0047 linolenate + 0.0005 margaric acid + 0.0005 mead acid + 0.0054 myristic acid + 0.0005 nervonic acid + 0.0005 nonadecylic acid + 0.1143 oleate + 0.0178 omega-3-arachidonic acid + 0.2781 palmitate + 0.0105 palmitolate + 0.0005 pentadecylic acid + 0.0005 physeteric acid + 0.1271 stearate + 0.0026 stearidonic acid + 0.0005 tricosanoic acid + 0.0005 tridecylic acid + 0.0005 ximenic acid in the endoplasmic reticulum. MAR05257, no gene assigned. PMID 16137923.
- fatty acid pool ⇌ 0.0004 (10Z)-heptadecenoic acid + 0.0004 (11Z,14Z)-eicosadienoic acid + 0.0004 (11Z,14Z,17Z)-eicosatrienoic acid + 0.0004 (13Z)-eicosenoic acid + 0.0004 (13Z)-octadecenoic acid + 0.0004 (13Z,16Z)-docosadienoic acid + 0.0038 (4Z,7Z,10Z,13Z,16Z)-DPA + 0.0004 (6Z,9Z)-octadecadienoic acid + 0.0004 (6Z,9Z,12Z,15Z,18Z)-TPA + 0.0004 (6Z,9Z,12Z,15Z,18Z,21Z)-THA + 0.0004 (7Z)-octadecenoic acid + 0.0004 (7Z)-tetradecenoic acid + 0.0004 (9E)-tetradecenoic acid + 0.0004 (9Z,12Z,15Z,18Z)-TTA + 0.0004 (9Z,12Z,15Z,18Z,21Z)-TPA + 0.0004 10,13,16,19-docosatetraenoic acid + 0.0004 10,13,16-docosatriynoic acid + 0.0004 12,15,18,21-tetracosatetraenoic acid + 0.0004 13,16,19-docosatrienoic acid + 0.0004 7-palmitoleic acid + 0.0004 8,11-eicosadienoic acid + 0.0004 9-eicosenoic acid + 0.0004 9-heptadecylenic acid + 0.0014 adrenic acid + 0.1083 arachidonate + 0.0004 behenic acid + 0.0004 cerotic acid + 0.0004 cis-cetoleic acid + 0.0004 cis-erucic acid + 0.0004 cis-gondoic acid + 0.025 cis-vaccenic acid + 0.0278 DHA + 0.0215 dihomo-gamma-linolenate + 0.0059 DPA + 0.0004 eicosanoate + 0.0004 elaidate + 0.0116 EPA + 0.0029 gamma-linolenate + 0.0004 heneicosanoic acid + 0.0004 lauric acid + 0.0004 lignocerate + 0.1915 linoleate + 0.0084 linolenate + 0.0004 margaric acid + 0.0004 mead acid + 0.0133 myristic acid + 0.0004 nervonic acid + 0.0004 nonadecylic acid + 0.1545 oleate + 0.0115 omega-3-arachidonic acid + 0.222 palmitate + 0.0219 palmitolate + 0.0004 pentadecylic acid + 0.0004 physeteric acid + 0.1498 stearate + 0.0025 stearidonic acid + 0.0004 tricosanoic acid + 0.0004 tridecylic acid + 0.0004 ximenic acid in the endoplasmic reticulum. Fatty acid pool formation and breakdown, no gene assigned.
- TAG-extraction → 0.5 TAG-chylomicron pool + 0.5 TAG-VLDL pool in the extracellular. MAR09022, no gene assigned.
- 1-acylglycerol-3P pool ⇌ 0.0004 1-acylglycerol-3P-10,13,16,19-doco + 0.0004 1-acylglycerol-3P-10,13,16-docosa + 0.0004 1-acylglycerol-3P-10-heptade + 0.0004 1-acylglycerol-3P-11,14,17-eico + 0.0004 1-acylglycerol-3P-11,14-eicosa + 0.0004 1-acylglycerol-3P-11-docose + 0.0004 1-acylglycerol-3P-11-eico + 0.0004 1-acylglycerol-3P-12,15,18,21-tetra + 0.0004 1-acylglycerol-3P-13,16,19-doco + 0.0004 1-acylglycerol-3P-13,16-docosa + 0.0004 1-acylglycerol-3P-13-docose + 0.0004 1-acylglycerol-3P-13-eicose + 0.0004 1-acylglycerol-3P-13-octade + 0.0004 1-acylglycerol-3P-15-tetra + 0.0278 1-acylglycerol-3P-4,7,10,13,16,19-doco + 0.0038 1-acylglycerol-3P-4,7,10,13,16-docosa + 0.0116 1-acylglycerol-3P-5,8,11,14,17-eico + 0.0004 1-acylglycerol-3P-5,8,11-eico + 0.0004 1-acylglycerol-3P-5-tetrade + 0.0004 1-acylglycerol-3P-6,9,12,15,18,21-tetra + 0.0004 1-acylglycerol-3P-6,9,12,15,18-tetraco + 0.0025 1-acylglycerol-3P-6,9,12,15-octa + 0.0004 1-acylglycerol-3P-6,9-octa + 0.0059 1-acylglycerol-3P-7,10,13,16,19-docosa + 0.0014 1-acylglycerol-3P-7,10,13,16-docosa + 0.0004 1-acylglycerol-3P-7-hexade + 0.0004 1-acylglycerol-3P-7-octade + 0.0004 1-acylglycerol-3P-7-tetrade + 0.0115 1-acylglycerol-3P-8,11,14,17-eico + 0.0004 1-acylglycerol-3P-8,11-eico + 0.0004 1-acylglycerol-3P-9,12,15,18,21-tetra + 0.0004 1-acylglycerol-3P-9,12,15,18-tetraco + 0.0004 1-acylglycerol-3P-9-eicose + 0.0004 1-acylglycerol-3P-9-heptade + 0.0004 1-acylglycerol-3P-9-octade + 0.0004 1-acylglycerol-3P-9-tetrade + 0.1083 1-acylglycerol-3P-arach + 0.025 1-acylglycerol-3P-cis-vac + 0.0215 1-acylglycerol-3P-dihomo-gamma + 0.0004 1-acylglycerol-3P-docosa + 0.0004 1-acylglycerol-3P-eico + 0.0029 1-acylglycerol-3P-gamma-lin + 0.0004 1-acylglycerol-3P-heneico + 0.0004 1-acylglycerol-3P-heptade + 0.0004 1-acylglycerol-3P-hexacosa + 0.0004 1-acylglycerol-3P-hexecose + 0.0004 1-acylglycerol-3P-laur + 0.1915 1-acylglycerol-3P-lin + 0.0084 1-acylglycerol-3P-linolen + 0.0133 1-acylglycerol-3P-myrist + 0.0004 1-acylglycerol-3P-nanode + 0.1545 1-acylglycerol-3P-ol + 0.222 1-acylglycerol-3P-palm + 0.0219 1-acylglycerol-3P-palmn + 0.0004 1-acylglycerol-3P-pentade + 0.1498 1-acylglycerol-3P-stea + 0.0004 1-acylglycerol-3P-tetraco + 0.0004 1-acylglycerol-3P-trico + 0.0004 1-acylglycerol-3P-tridec in the cytosol. 1-acylglycerol-3-phosphate pool formation and breakdown, no gene assigned.
- 0.0001 1-acylglycerol-3P-10,13,16,19-doco + 0.0001 1-acylglycerol-3P-10,13,16-docosa + 0.0001 1-acylglycerol-3P-10-heptade + 0.0001 1-acylglycerol-3P-11,14,17-eico + 0.0001 1-acylglycerol-3P-11,14-eicosa + 0.0001 1-acylglycerol-3P-11-docose + 0.0001 1-acylglycerol-3P-11-eico + 0.0001 1-acylglycerol-3P-12,15,18,21-tetra + 0.0001 1-acylglycerol-3P-13,16,19-doco + 0.0001 1-acylglycerol-3P-13,16-docosa + 0.0001 1-acylglycerol-3P-13-docose + 0.0001 1-acylglycerol-3P-13-eicose + 0.0001 1-acylglycerol-3P-13-octade + 0.0001 1-acylglycerol-3P-15-tetra + 0.0005 1-acylglycerol-3P-4,7,10,13,16,19-doco + 0.0001 1-acylglycerol-3P-4,7,10,13,16-docosa + 0.0013 1-acylglycerol-3P-5,8,11,14,17-eico + 0.0001 1-acylglycerol-3P-5,8,11-eico + 0.0001 1-acylglycerol-3P-5-tetrade + 0.0001 1-acylglycerol-3P-6,9,12,15,18,21-tetra + 0.0001 1-acylglycerol-3P-6,9,12,15,18-tetraco + 0.0028 1-acylglycerol-3P-6,9,12,15-octa + 0.0001 1-acylglycerol-3P-6,9-octa + 0.0017 1-acylglycerol-3P-7,10,13,16,19-docosa + 0.0001 1-acylglycerol-3P-7,10,13,16-docosa + 0.0286 1-acylglycerol-3P-7-hexade + 0.0001 1-acylglycerol-3P-7-octade + 0.0001 1-acylglycerol-3P-7-tetrade + 0.0001 1-acylglycerol-3P-8,11,14,17-eico + 0.0001 1-acylglycerol-3P-8,11-eico + 0.0001 1-acylglycerol-3P-9,12,15,18,21-tetra + 0.0001 1-acylglycerol-3P-9,12,15,18-tetraco + 0.0001 1-acylglycerol-3P-9-eicose + 0.0001 1-acylglycerol-3P-9-heptade + 0.0001 1-acylglycerol-3P-9-octade + 0.0001 1-acylglycerol-3P-9-tetrade + 0.0024 1-acylglycerol-3P-arach + 0.0208 1-acylglycerol-3P-cis-vac + 0.0013 1-acylglycerol-3P-dihomo-gamma + 0.0001 1-acylglycerol-3P-docosa + 0.0001 1-acylglycerol-3P-eico + 0.0048 1-acylglycerol-3P-gamma-lin + 0.0001 1-acylglycerol-3P-heneico + 0.0001 1-acylglycerol-3P-heptade + 0.0001 1-acylglycerol-3P-hexacosa + 0.0001 1-acylglycerol-3P-hexecose + 0.0001 1-acylglycerol-3P-laur + 0.0741 1-acylglycerol-3P-lin + 0.0037 1-acylglycerol-3P-linolen + 0.0096 1-acylglycerol-3P-myrist + 0.0001 1-acylglycerol-3P-nanode + 0.122 1-acylglycerol-3P-ol + 0.64 1-acylglycerol-3P-palm + 0.0001 1-acylglycerol-3P-palmn + 0.0001 1-acylglycerol-3P-pentade + 0.082 1-acylglycerol-3P-stea + 0.0001 1-acylglycerol-3P-tetraco + 0.0001 1-acylglycerol-3P-trico + 0.0001 1-acylglycerol-3P-tridec → 1-acylglycerol-3P-LD-TG1 pool (liver tissue) in the cytosol. MAR00555, no gene assigned. PMID 16137923.
- 0.0005 1-acylglycerol-3P-10,13,16,19-doco + 0.0005 1-acylglycerol-3P-10,13,16-docosa + 0.0005 1-acylglycerol-3P-10-heptade + 0.0005 1-acylglycerol-3P-11,14,17-eico + 0.0005 1-acylglycerol-3P-11,14-eicosa + 0.0005 1-acylglycerol-3P-11-docose + 0.0005 1-acylglycerol-3P-11-eico + 0.0005 1-acylglycerol-3P-12,15,18,21-tetra + 0.0005 1-acylglycerol-3P-13,16,19-doco + 0.0005 1-acylglycerol-3P-13,16-docosa + 0.0005 1-acylglycerol-3P-13-docose + 0.0005 1-acylglycerol-3P-13-eicose + 0.0005 1-acylglycerol-3P-13-octade + 0.0005 1-acylglycerol-3P-15-tetra + 0.0252 1-acylglycerol-3P-4,7,10,13,16,19-doco + 0.0039 1-acylglycerol-3P-4,7,10,13,16-docosa + 0.0109 1-acylglycerol-3P-5,8,11,14,17-eico + 0.0005 1-acylglycerol-3P-5,8,11-eico + 0.0005 1-acylglycerol-3P-5-tetrade + 0.0005 1-acylglycerol-3P-6,9,12,15,18,21-tetra + 0.0005 1-acylglycerol-3P-6,9,12,15,18-tetraco + 0.0026 1-acylglycerol-3P-6,9,12,15-octa + 0.0005 1-acylglycerol-3P-6,9-octa + 0.0056 1-acylglycerol-3P-7,10,13,16,19-docosa + 0.0011 1-acylglycerol-3P-7,10,13,16-docosa + 0.0105 1-acylglycerol-3P-7-hexade + 0.0005 1-acylglycerol-3P-7-octade + 0.0005 1-acylglycerol-3P-7-tetrade + 0.0178 1-acylglycerol-3P-8,11,14,17-eico + 0.0005 1-acylglycerol-3P-8,11-eico + 0.0005 1-acylglycerol-3P-9,12,15,18,21-tetra + 0.0005 1-acylglycerol-3P-9,12,15,18-tetraco + 0.0005 1-acylglycerol-3P-9-eicose + 0.0005 1-acylglycerol-3P-9-heptade + 0.0005 1-acylglycerol-3P-9-octade + 0.0005 1-acylglycerol-3P-9-tetrade + 0.0709 1-acylglycerol-3P-arach + 0.0271 1-acylglycerol-3P-cis-vac + 0.0228 1-acylglycerol-3P-dihomo-gamma + 0.0005 1-acylglycerol-3P-docosa + 0.0005 1-acylglycerol-3P-eico + 0.0036 1-acylglycerol-3P-gamma-lin + 0.0005 1-acylglycerol-3P-heneico + 0.0005 1-acylglycerol-3P-heptade + 0.0005 1-acylglycerol-3P-hexacosa + 0.0005 1-acylglycerol-3P-hexecose + 0.0005 1-acylglycerol-3P-laur + 0.2479 1-acylglycerol-3P-lin + 0.0047 1-acylglycerol-3P-linolen + 0.0054 1-acylglycerol-3P-myrist + 0.0005 1-acylglycerol-3P-nanode + 0.1143 1-acylglycerol-3P-ol + 0.2781 1-acylglycerol-3P-palm + 0.0005 1-acylglycerol-3P-palmn + 0.0005 1-acylglycerol-3P-pentade + 0.1271 1-acylglycerol-3P-stea + 0.0005 1-acylglycerol-3P-tetraco + 0.0005 1-acylglycerol-3P-trico + 0.0005 1-acylglycerol-3P-tridec → 1-acylglycerol-3P-LD-PC pool (liver tissue) in the cytosol. MAR00556, no gene assigned. PMID 16137924.
- 0.0005 1-acylglycerol-3P-10,13,16,19-doco + 0.0005 1-acylglycerol-3P-10,13,16-docosa + 0.0005 1-acylglycerol-3P-10-heptade + 0.0005 1-acylglycerol-3P-11,14,17-eico + 0.0005 1-acylglycerol-3P-11,14-eicosa + 0.0005 1-acylglycerol-3P-11-docose + 0.0005 1-acylglycerol-3P-11-eico + 0.0005 1-acylglycerol-3P-12,15,18,21-tetra + 0.0005 1-acylglycerol-3P-13,16,19-doco + 0.0005 1-acylglycerol-3P-13,16-docosa + 0.0005 1-acylglycerol-3P-13-docose + 0.0005 1-acylglycerol-3P-13-eicose + 0.0005 1-acylglycerol-3P-13-octade + 0.0005 1-acylglycerol-3P-15-tetra + 0.0459 1-acylglycerol-3P-4,7,10,13,16,19-doco + 0.0052 1-acylglycerol-3P-4,7,10,13,16-docosa + 0.0221 1-acylglycerol-3P-5,8,11,14,17-eico + 0.0005 1-acylglycerol-3P-5,8,11-eico + 0.0005 1-acylglycerol-3P-5-tetrade + 0.0005 1-acylglycerol-3P-6,9,12,15,18,21-tetra + 0.0005 1-acylglycerol-3P-6,9,12,15,18-tetraco + 0.0025 1-acylglycerol-3P-6,9,12,15-octa + 0.0005 1-acylglycerol-3P-6,9-octa + 0.0067 1-acylglycerol-3P-7,10,13,16,19-docosa + 0.0007 1-acylglycerol-3P-7,10,13,16-docosa + 0.0327 1-acylglycerol-3P-7-hexade + 0.0005 1-acylglycerol-3P-7-octade + 0.0005 1-acylglycerol-3P-7-tetrade + 0.0163 1-acylglycerol-3P-8,11,14,17-eico + 0.0005 1-acylglycerol-3P-8,11-eico + 0.0005 1-acylglycerol-3P-9,12,15,18,21-tetra + 0.0005 1-acylglycerol-3P-9,12,15,18-tetraco + 0.0005 1-acylglycerol-3P-9-eicose + 0.0005 1-acylglycerol-3P-9-heptade + 0.0005 1-acylglycerol-3P-9-octade + 0.0005 1-acylglycerol-3P-9-tetrade + 0.2125 1-acylglycerol-3P-arach + 0.0285 1-acylglycerol-3P-cis-vac + 0.0411 1-acylglycerol-3P-dihomo-gamma + 0.0005 1-acylglycerol-3P-docosa + 0.0005 1-acylglycerol-3P-eico + 0.0011 1-acylglycerol-3P-gamma-lin + 0.0005 1-acylglycerol-3P-heneico + 0.0005 1-acylglycerol-3P-heptade + 0.0005 1-acylglycerol-3P-hexacosa + 0.0005 1-acylglycerol-3P-hexecose + 0.0005 1-acylglycerol-3P-laur + 0.1312 1-acylglycerol-3P-lin + 0.0166 1-acylglycerol-3P-linolen + 0.0319 1-acylglycerol-3P-myrist + 0.0005 1-acylglycerol-3P-nanode + 0.0619 1-acylglycerol-3P-ol + 0.1243 1-acylglycerol-3P-palm + 0.0005 1-acylglycerol-3P-palmn + 0.0005 1-acylglycerol-3P-pentade + 0.1983 1-acylglycerol-3P-stea + 0.0005 1-acylglycerol-3P-tetraco + 0.0005 1-acylglycerol-3P-trico + 0.0005 1-acylglycerol-3P-tridec → 1-acylglycerol-3P-LD-PE pool (liver tissue) in the cytosol. MAR00557, no gene assigned. PMID 16137925.